One subsystem of reconB (resendislab/Modeling_Heterogeneity_Cancer_Metabolism_MICOM), a genome-scale metabolic model of Homo sapiens: 10 reactions and 6 genes.

1. D-3-Amino-isobutanoate:pyruvate aminotransferase, mitochondrial, EC 2.6.1.40
   pyruvate + (R)-3-aminoisobutyric acid ⇌ 2-methyl-3-oxopropanoate + L-alanine  (mitochondrion)
   Genes: AGXT2
   Evidence: PMID 5773299

2. (R)-3-Amino-2-methylpropanoate:2-oxoglutarate aminotransferase EC:2.6.1.22
   2-oxoglutarate(2-) + (R)-3-aminoisobutyric acid ⇌ 2-methyl-3-oxopropanoate + L-glutamate(1-)  (mitochondrion)
   Genes: ABAT
   Evidence: PMID 5773299

3. CTP diphosphohydrolase Pyrimidine metabolism EC:3.6.1.5
   H2O + CTP(4-) ⇌ H+ + phosphate + CDP(3-)  (extracellular space)
   Genes: ENTPD8 or ENTPD1 or ENTPD3
   Evidence: PMID 15652174, 16752921, 17095758

4. CDP diphosphohydrolase Pyrimidine metabolism EC:3.6.1.5
   H2O + CDP(3-) ⇌ H+ + phosphate + CMP(2-)  (extracellular space)
   Genes: ENTPD8 or ENTPD1 or ENTPD3
   Evidence: PMID 15652174, 16752921, 17095758

5. 5,6-Dihydrothymine:NAD+ oxidoreductase Pyrimidine metabolism EC:1.3.1.1
   H+ + NADH(2-) + thymine → NAD(1-) + 5,6-dihydrothymine  (mitochondrion)
   Evidence: PMID 1260500, 8615641

6. dTTP nucleotidohydrolase Pyrimidine metabolism EC:3.6.1.39
   H2O + dTTP(4-) ⇌ H+ + phosphate + dTDP(3-)  (extracellular space)
   Genes: ENTPD8 or ENTPD1 or ENTPD3
   Evidence: PMID 1320895, 6097526, 6297538

7. dTDP diphosphohydrolase Pyrimidine metabolism EC:3.6.1.5
   H2O + dTDP(3-) ⇌ H+ + phosphate + dTMP(2-)  (extracellular space)
   Genes: ENTPD8 or ENTPD1 or ENTPD3
   Evidence: PMID 15652174, 16752921, 17095758

8. dUTP diphosphatase, EC 3.6.1.-, 3.6.1.23, 3.6.1.9
   H2O + dUTP → H+ + diphosphate(3-) + dUMP(2-)  (cytoplasm)

9. dihydrothymin dehydrogenase (NADP), EC 1.3.1.2
   NADP(3-) + 5,6-dihydrothymine ⇌ H+ + NADPH(4-) + thymine  (cytoplasm)
   Genes: DPYD
   Evidence: PMID 1512248, 8221682
   Note: _01-26-05 IT based on Lu et al., JBC,1992,24,17102-17109

10. 5,6-Dihydrothymine:NAD+ oxidoreductase Pyrimidine metabolism EC:1.3.1.1
   H+ + NADH(2-) + thymine → NAD(1-) + 5,6-dihydrothymine  (cytoplasm)
   Evidence: PMID 1260500, 8615641

Subsystem: Pyrimidine catabolism